Pentose phosphate pathway in Staphylococcus aureus D30
Subsystem of AGORA2 Staphylococcus aureus D30, a genome-scale metabolic model of Staphylococcus aureus D30, version 2.01. It holds 20 reactions and 19 genes.

reaction | equation | compartment | EC | gene rule | PMID
DRBK: Deoxyribokinase | ATP + 2-deoxy-D-ribose => 2-deoxy-D-ribose 5-phosphate(2-) + ADP + proton | cytosol | 2.7.1.15 | SAD30_RS06750 | -
DRPAr: 2-Deoxy-D-ribose-5-phosphate acetaldehyde-lyase | 2-deoxy-D-ribose 5-phosphate(2-) <=> Acetaldehyde + Glyceraldehyde 3-phosphate | cytosol | 4.1.2.4 | SAD30_RS04505 or SAD30_RS13480 | -
TALA: Transaldolase | Glyceraldehyde 3-phosphate + Sedoheptulose 7-phosphate <=> D-Erythrose 4-phosphate + D-Fructose 6-phosphate | cytosol | 2.2.1.2 | 455227.3.2480_41.peg | -
FBA3: Sedoheptulose 1,7-bisphosphate D-glyceraldehyde-3-phosphate-lyase | Sedoheptulose 1,7-bisphosphate <=> Dihydroxyacetone phosphate + D-Erythrose 4-phosphate | cytosol | 4.1.2.13 | SAD30_RS10940 or SAD30_RS10765 | -
TKT2: Transketolase | D-Erythrose 4-phosphate + D-xylulose 5-phosphate(2-) <=> D-Fructose 6-phosphate + Glyceraldehyde 3-phosphate | cytosol | 2.2.1.1 | 455227.3.7_42.peg | -
TKT1: Transketolase | alpha-D-Ribose 5-phosphate + D-xylulose 5-phosphate(2-) <=> Glyceraldehyde 3-phosphate + Sedoheptulose 7-phosphate | cytosol | 2.2.1.1 | 455227.3.7_42.peg | -
PFK_3: ATPSedoheptulose 7-phosphate 1-phosphotransferase | ATP + Sedoheptulose 7-phosphate => ADP + proton + Sedoheptulose 1,7-bisphosphate | cytosol | 2.7.1.11 | SAD30_RS10150 | -
r0570: 2-Deoxy-D-Ribose 1-Phosphate 1, 5-Phosphomutase Ec:5.4.2.7 | 2-Deoxy-D-ribose 1-phosphate <=> 2-deoxy-D-ribose 5-phosphate(2-) | cytosol | 5.4.2.7 | SAD30_RS16370 | -
G6PDH2: glucose 6-phosphate dehydrogenase | D-Glucose 6-phosphate + Nicotinamide adenine dinucleotide phosphate => 6-phospho-D-glucono-1,5-lactone + proton + Nicotinamide adenine dinucleotide phosphate - reduced | cytosol | - | SAD30_RS10230 | -
PGL: 6-Phosphogluconolactonase | 6-phospho-D-glucono-1,5-lactone + Water => 6-Phospho-D-gluconate + proton | cytosol | 3.1.1.31 | 455227.3.2065_32.peg | -
GND: Phosphogluconate Dehydrogenase | 6-Phospho-D-gluconate + Nicotinamide adenine dinucleotide phosphate => Carbon dioxide + Nicotinamide adenine dinucleotide phosphate - reduced + D-ribulose 5-phosphate(2-) | cytosol | 1.1.1.351, 1.1.1.44 | 455227.3.1097_18.peg | -
RPE: Ribulose 5-Phosphate 3-Epimerase | D-ribulose 5-phosphate(2-) <=> D-xylulose 5-phosphate(2-) | cytosol | 5.1.3.1 | SAD30_RS06120 | -
RPI: Ribose-5-Phosphate Isomerase | alpha-D-Ribose 5-phosphate <=> D-ribulose 5-phosphate(2-) | cytosol | 5.3.1.6 | SAD30_RS13580 | -
GNK: gluconokinase | ATP + D-gluconate => 6-Phospho-D-gluconate + ADP + proton | cytosol | 2.7.1.12 | SAD30_RS15245 | -
PPM: Phosphopentomutase | alpha-D-Ribose 1-phosphate <=> alpha-D-Ribose 5-phosphate | cytosol | 5.4.2.-, 5.4.2.2, 5.4.2.7 | SAD30_RS16370 | -
PRPPS: Phosphoribosylpyrophosphate Synthetase | ATP + alpha-D-Ribose 5-phosphate <=> AMP + proton + 5-Phospho-alpha-D-ribose 1-diphosphate | cytosol | 2.7.6.1 | SAD30_RS14445 | -
RBK: Ribokinase | ATP + D-ribose => ADP + proton + alpha-D-Ribose 5-phosphate | cytosol | 2.7.1.15 | SAD30_RS06750 | -
RBK_D: D-Ribulokinase | ATP + D-ribulose => ADP + proton + D-ribulose 5-phosphate(2-) | cytosol | 2.7.1.47 | SAD30_RS12625 | -
RBK_L1: L-ribulokinase (L-ribulose) | ATP + L-Ribulose => ADP + proton + L-Ribulose 5-phosphate | cytosol | 2.7.1.16 | SAD30_RS12625 | -
XYLTD_Dr: Xylitol Dehydrogenase (D-Xyulose-Forming) | Nicotinamide adenine dinucleotide + xylitol <=> proton + Nicotinamide adenine dinucleotide - reduced + D-xylulose | cytosol | 1.1.1.9 | SAD30_RS02535 or SAD30_RS06685 | -